A KEGG organism pathway
Organism: Arthrobacter sp. MN05-02 (Prokaryotes > Bacteria > Actinomycetota > Arthrobacter)
The steps and any description are KEGG's general ones. This genome's genes are matched to them by orthology.
Only part of this genome's gene assignments is listed here.

Reactions:
(S)-3-Hydroxy-3-methylglutaryl-CoA => Acetoacetate + Acetyl-CoA. (S)-3-Hydroxy-3-methylglutaryl-CoA <=> Acetyl-CoA + Acetoacetate (R01360, EC 4.1.3.4). Catalysed by hydroxymethylglutaryl-CoA lyase: MN0502_02800.
Acetoacetate <=> Acetoacetyl-CoA. Succinyl-CoA + Acetoacetate <=> Succinate + Acetoacetyl-CoA (R00410, EC 2.8.3.5). Catalysed by 3-oxoacid CoA-transferase subunit A: scoA (MN0502_11840); 3-oxoacid CoA-transferase subunit B: scoB (MN0502_11850).
Pyruvate => (S)-2-Acetolactate. (S)-2-Acetolactate + CO2 <=> 2 Pyruvate (R00226, EC 2.2.1.6). Catalysed by acetolactate synthase I/III small subunit: ilvH (MN0502_20210).

Name of this pathway: Butanoate metabolism - Arthrobacter sp. MN05-02
KEGG pathway artm00650
Class: Metabolism > Carbohydrate metabolism
